# C5-Branched dibasic acid metabolism - Listeria monocytogenes EGD-e (serotype 1/2a)
KEGG pathway lmo00660
Organism: Listeria monocytogenes EGD-e (serotype 1/2a) (Prokaryotes > Bacteria > Bacilli > Listeria)
Projected from a reference pathway through KEGG orthologs, so not all of it need apply to this organism.
Class: Metabolism > Carbohydrate metabolism

Isoleucine biosynthesis, pyruvate => 2-oxobutanoate (module M00535, partly present):
1) Pyruvate => (R)-2-Methylmalate. Reaction R07399. No gene is listed for this step.
2) (R)-2-Methylmalate <=> 2-Methylmaleate. (R)-2-Methylmalate <=> 2-Methylmaleate + H2O (R03896, EC 4.2.1.35). Catalysed by 3-isopropylmalate/(R)-2-methylmalate dehydratase large subunit: leuC (lmo1989); 3-isopropylmalate/(R)-2-methylmalate dehydratase small subunit: leuD (lmo1990).
3) 2-Methylmaleate <=> D-erythro-3-Methylmalate. 2-Methylmaleate + H2O <=> D-erythro-3-Methylmalate (R03898, EC 4.2.1.35). Catalysed by 3-isopropylmalate/(R)-2-methylmalate dehydratase large subunit: leuC; 3-isopropylmalate/(R)-2-methylmalate dehydratase small subunit: leuD.
4) D-erythro-3-Methylmalate <=> 2-Oxobutanoate. 2-Oxobutanoate + CO2 + NADH + H+ <=> D-erythro-3-Methylmalate + NAD+ (R00994, EC 1.1.1.85). Catalysed by 3-isopropylmalate dehydrogenase: leuB (lmo1988).

Further reactions:
  Pyruvate => (S)-2-Acetolactate. (S)-2-Acetolactate + CO2 <=> 2 Pyruvate (R00226, EC 2.2.1.6). Catalysed by acetolactate synthase I/II/III large subunit: ilvB (lmo1984), alsS (lmo2006); acetolactate synthase I/III small subunit: ilvH (lmo1985).
  (S)-2-Acetolactate => (R)-Acetoin. (S)-2-Acetolactate <=> (R)-Acetoin + CO2 (R02948, EC 4.1.1.5). Catalysed by acetolactate decarboxylase: lmo1992.

Compounds on the reference map, across all species:
Pyruvate; Acetyl-CoA; L-Glutamate; 2-Oxoglutarate; Acetate; Glyoxylate; Propanoyl-CoA; 2-Oxobutanoate; cis-Aconitate; Itaconate; Itaconyl-CoA; 4-Methylene-L-glutamate; (R)-Acetoin; (3S)-Citramalyl-CoA; 4-Methylene-L-glutamine; Mesaconate; 2-Methylmaleate; trans-Aconitate; (R)-2-Methylmalate; (S)-2-Methylmalate; 2-Hydroxyglutarate; Propanoyl phosphate; L-threo-3-Methylaspartate; (S)-2-Acetolactate; L-erythro-3-Methylmalyl-CoA; 2-Methylfumaryl-CoA; L-threo-3-Methylmalate; Methyloxaloacetate; D-threo-3-Methylmalate; D-erythro-3-Methylmalate; Parapyruvate; 4-Hydroxy-4-methylglutamate; 4-Methylene-2-oxoglutarate; 4-Methyl-L-glutamate; 2-Hydroxyparaconate

Related pathways:
  Glycolysis / Gluconeogenesis; Citrate cycle (TCA cycle); Alanine, aspartate and glutamate metabolism; Valine, leucine and isoleucine biosynthesis; Pyruvate metabolism; Propanoate metabolism; Nicotinate and nicotinamide metabolism
